Synthesis and degradation of ketone bodies in Xanthomonas campestris pv. campestris str. ATCC 33913
Subsystem of Xanthomonas_campestris_pv._campestris_str._ATCC_33913_SEED_model (yw595/SEED), a genome-scale metabolic model of Xanthomonas campestris pv. campestris str. ATCC 33913. It holds 3 reactions and 4 genes.
The model file names no subsystems; reactions are grouped by the subsystem or pathway that their identifiers have in BiGG, VMH, KEGG or MetaCyc, so a group may be only a fragment of its pathway.

1. (R)-3-Hydroxybutanoate:NAD+ oxidoreductase (rxn00992), EC 1.1.1.30
   NAD + (R)-3-Hydroxybutanoate <-> NADH + H+ + Acetoacetate  (cytosol)
   Genes: peg.2309

2. Succinyl-CoA:3-oxo-acid CoA-transferase (rxn00290), EC 2.8.3.5
   Succinyl-CoA + Acetoacetate <-> Succinate + Acetoacetyl-CoA  (cytosol)
   Genes: peg.688 and peg.689

3. (S)-3-Hydroxy-3-methylglutaryl-CoA acetoacetate-lyase (rxn00991), EC 4.1.3.4
   HMG-CoA <-> Acetyl-CoA + Acetoacetate  (cytosol)
   Genes: peg.1956

Genes: peg.688, peg.689, peg.2309, peg.1956